One subsystem of ecHuman-GEM-isozyme (HanhanXioyoge/ECOMAP), a genome-scale metabolic model of Homo sapiens: 7881 reactions and 648 genes (part 31 of 34).
The model file names no subsystems; reactions are grouped by the subsystem or pathway that their identifiers have in BiGG, VMH, KEGG or MetaCyc, so a group may be only a fragment of its pathway.

7278. Transport of TrpIleTrp, Extracellular (reversible)
   H+ [cytosol] + Tryptophanyl-Isoleucyl-Tryptophan [cytosol] → H+ [extracellular] + Tryptophanyl-Isoleucyl-Tryptophan [extracellular]
   Genes: SLC15A1 or SLC15A2

7279. Transport of TrpLeuVal, Extracellular
   H+ [extracellular] + Tryptophanyl-Leucyl-Valine [extracellular] → H+ [cytosol] + Tryptophanyl-Leucyl-Valine [cytosol]
   Genes: SLC15A1 or SLC15A2

7280. Transport of TrpLeuVal, Extracellular (reversible)
   H+ [cytosol] + Tryptophanyl-Leucyl-Valine [cytosol] → H+ [extracellular] + Tryptophanyl-Leucyl-Valine [extracellular]
   Genes: SLC15A1 or SLC15A2

7281. Transport of TrpLys, Extracellular
   H+ [extracellular] + Tryptophanyl-Lysine [extracellular] → H+ [cytosol] + Tryptophanyl-Lysine [cytosol]
   Genes: SLC15A1 or SLC15A2

7282. Transport of TrpLys, Extracellular (reversible)
   H+ [cytosol] + Tryptophanyl-Lysine [cytosol] → H+ [extracellular] + Tryptophanyl-Lysine [extracellular]
   Genes: SLC15A1 or SLC15A2

7283. Transport of TrpMetArg, Extracellular
   H+ [extracellular] + Tryptophanyl-Methionyl-Arginine [extracellular] → H+ [cytosol] + Tryptophanyl-Methionyl-Arginine [cytosol]
   Genes: SLC15A1 or SLC15A2

7284. Transport of TrpMetArg, Extracellular (reversible)
   H+ [cytosol] + Tryptophanyl-Methionyl-Arginine [cytosol] → H+ [extracellular] + Tryptophanyl-Methionyl-Arginine [extracellular]
   Genes: SLC15A1 or SLC15A2

7285. Transport of TrpMetVal, Extracellular
   H+ [extracellular] + Tryptophanyl-Methionyl-Valine [extracellular] → H+ [cytosol] + Tryptophanyl-Methionyl-Valine [cytosol]
   Genes: SLC15A1 or SLC15A2

7286. Transport of TrpMetVal, Extracellular (reversible)
   H+ [cytosol] + Tryptophanyl-Methionyl-Valine [cytosol] → H+ [extracellular] + Tryptophanyl-Methionyl-Valine [extracellular]
   Genes: SLC15A1 or SLC15A2

7287. Transport of TrpPhe, Extracellular
   H+ [extracellular] + Tryptophanyl-Phenylalanine [extracellular] → H+ [cytosol] + Tryptophanyl-Phenylalanine [cytosol]
   Genes: SLC15A1 or SLC15A2

7288. Transport of TrpPhe, Extracellular (reversible)
   H+ [cytosol] + Tryptophanyl-Phenylalanine [cytosol] → H+ [extracellular] + Tryptophanyl-Phenylalanine [extracellular]
   Genes: SLC15A1 or SLC15A2

7289. Transport of TrpProGly, Extracellular
   H+ [extracellular] + Tryptophanyl-Prolyl-Glycine [extracellular] → H+ [cytosol] + Tryptophanyl-Prolyl-Glycine [cytosol]
   Genes: SLC15A1 or SLC15A2

7290. Transport of TrpProGly, Extracellular (reversible)
   H+ [cytosol] + Tryptophanyl-Prolyl-Glycine [cytosol] → H+ [extracellular] + Tryptophanyl-Prolyl-Glycine [extracellular]
   Genes: SLC15A1 or SLC15A2

7291. Transport of TrpProLeu, Extracellular
   H+ [extracellular] + Tryptophanyl-Prolyl-Leucine [extracellular] → H+ [cytosol] + Tryptophanyl-Prolyl-Leucine [cytosol]
   Genes: SLC15A1 or SLC15A2

7292. Transport of TrpProLeu, Extracellular (reversible)
   H+ [cytosol] + Tryptophanyl-Prolyl-Leucine [cytosol] → H+ [extracellular] + Tryptophanyl-Prolyl-Leucine [extracellular]
   Genes: SLC15A1 or SLC15A2

7293. Transport of TrpProVal, Extracellular
   H+ [extracellular] + Tryptophanyl-Prolyl-Valine [extracellular] → H+ [cytosol] + Tryptophanyl-Prolyl-Valine [cytosol]
   Genes: SLC15A1 or SLC15A2

7294. Transport of TrpProVal, Extracellular (reversible)
   H+ [cytosol] + Tryptophanyl-Prolyl-Valine [cytosol] → H+ [extracellular] + Tryptophanyl-Prolyl-Valine [extracellular]
   Genes: SLC15A1 or SLC15A2

7295. Transport of TrpSerTyr, Extracellular
   H+ [extracellular] + Tryptophanyl-Seryl-Tyrosine [extracellular] → H+ [cytosol] + Tryptophanyl-Seryl-Tyrosine [cytosol]
   Genes: SLC15A1 or SLC15A2

7296. Transport of TrpSerTyr, Extracellular (reversible)
   H+ [cytosol] + Tryptophanyl-Seryl-Tyrosine [cytosol] → H+ [extracellular] + Tryptophanyl-Seryl-Tyrosine [extracellular]
   Genes: SLC15A1 or SLC15A2

7297. Transport of TrpThrGlu, Extracellular
   H+ [extracellular] + Tryptophanyl-Threonyl-Glutamate [extracellular] → H+ [cytosol] + Tryptophanyl-Threonyl-Glutamate [cytosol]
   Genes: SLC15A1 or SLC15A2

7298. Transport of TrpThrGlu, Extracellular (reversible)
   H+ [cytosol] + Tryptophanyl-Threonyl-Glutamate [cytosol] → H+ [extracellular] + Tryptophanyl-Threonyl-Glutamate [extracellular]
   Genes: SLC15A1 or SLC15A2

7299. Transport of TrpThrIle, Extracellular
   H+ [extracellular] + Tryptophanyl-Threonyl-Isoleucine [extracellular] → H+ [cytosol] + Tryptophanyl-Threonyl-Isoleucine [cytosol]
   Genes: SLC15A1 or SLC15A2

7300. Transport of TrpThrIle, Extracellular (reversible)
   H+ [cytosol] + Tryptophanyl-Threonyl-Isoleucine [cytosol] → H+ [extracellular] + Tryptophanyl-Threonyl-Isoleucine [extracellular]
   Genes: SLC15A1 or SLC15A2

7301. Transport of TrpThrTyr, Extracellular
   H+ [extracellular] + Tryptophanyl-Threonyl-Tyrosine [extracellular] → H+ [cytosol] + Tryptophanyl-Threonyl-Tyrosine [cytosol]
   Genes: SLC15A1 or SLC15A2

7302. Transport of TrpThrTyr, Extracellular (reversible)
   H+ [cytosol] + Tryptophanyl-Threonyl-Tyrosine [cytosol] → H+ [extracellular] + Tryptophanyl-Threonyl-Tyrosine [extracellular]
   Genes: SLC15A1 or SLC15A2

7303. Transport of TrpTyrGln, Extracellular
   H+ [extracellular] + Tryptophanyl-Tyrosyl-Glutamine [extracellular] → H+ [cytosol] + Tryptophanyl-Tyrosyl-Glutamine [cytosol]
   Genes: SLC15A1 or SLC15A2

7304. Transport of TrpTyrGln, Extracellular (reversible)
   H+ [cytosol] + Tryptophanyl-Tyrosyl-Glutamine [cytosol] → H+ [extracellular] + Tryptophanyl-Tyrosyl-Glutamine [extracellular]
   Genes: SLC15A1 or SLC15A2

7305. Transport of Trptyrtyr, Extracellular
   H+ [extracellular] + Tryptophanyl-Tyrosyl-Tyrosine [extracellular] → H+ [cytosol] + Tryptophanyl-Tyrosyl-Tyrosine [cytosol]
   Genes: SLC15A1 or SLC15A2

7306. Transport of Trptyrtyr, Extracellular (reversible)
   H+ [cytosol] + Tryptophanyl-Tyrosyl-Tyrosine [cytosol] → H+ [extracellular] + Tryptophanyl-Tyrosyl-Tyrosine [extracellular]
   Genes: SLC15A1 or SLC15A2

7307. Transport of TrpValAsp, Extracellular
   H+ [extracellular] + Tryptophanyl-Valyl-Aspartate [extracellular] → H+ [cytosol] + Tryptophanyl-Valyl-Aspartate [cytosol]
   Genes: SLC15A1 or SLC15A2

7308. Transport of TrpValAsp, Extracellular (reversible)
   H+ [cytosol] + Tryptophanyl-Valyl-Aspartate [cytosol] → H+ [extracellular] + Tryptophanyl-Valyl-Aspartate [extracellular]
   Genes: SLC15A1 or SLC15A2

7309. Transport of TyrAla, Extracellular
   H+ [extracellular] + Tyrosyl-Alanine [extracellular] → H+ [cytosol] + Tyrosyl-Alanine [cytosol]
   Genes: SLC15A1 or SLC15A2

7310. Transport of TyrAla, Extracellular (reversible)
   H+ [cytosol] + Tyrosyl-Alanine [cytosol] → H+ [extracellular] + Tyrosyl-Alanine [extracellular]
   Genes: SLC15A1 or SLC15A2

7311. Transport of TyrAlaPhe, Extracellular
   H+ [extracellular] + Tyrosyl-Alaninyl-Phenylalanine [extracellular] → H+ [cytosol] + Tyrosyl-Alaninyl-Phenylalanine [cytosol]
   Genes: SLC15A1 or SLC15A2

7312. Transport of TyrAlaPhe, Extracellular (reversible)
   H+ [cytosol] + Tyrosyl-Alaninyl-Phenylalanine [cytosol] → H+ [extracellular] + Tyrosyl-Alaninyl-Phenylalanine [extracellular]
   Genes: SLC15A1 or SLC15A2

7313. Transport of TyrArgGlu, Extracellular
   H+ [extracellular] + Tyrosyl-Arginyl-Glutamate [extracellular] → H+ [cytosol] + Tyrosyl-Arginyl-Glutamate [cytosol]
   Genes: SLC15A1 or SLC15A2

7314. Transport of TyrArgGlu, Extracellular (reversible)
   H+ [cytosol] + Tyrosyl-Arginyl-Glutamate [cytosol] → H+ [extracellular] + Tyrosyl-Arginyl-Glutamate [extracellular]
   Genes: SLC15A1 or SLC15A2

7315. Transport of TyrArgSer, Extracellular
   H+ [extracellular] + Tyrosyl-Arginyl-Serine [extracellular] → H+ [cytosol] + Tyrosyl-Arginyl-Serine [cytosol]
   Genes: SLC15A1 or SLC15A2

7316. Transport of TyrArgSer, Extracellular (reversible)
   H+ [cytosol] + Tyrosyl-Arginyl-Serine [cytosol] → H+ [extracellular] + Tyrosyl-Arginyl-Serine [extracellular]
   Genes: SLC15A1 or SLC15A2

7317. Transport of TyrAspArg, Extracellular
   H+ [extracellular] + Tyrosyl-Aspartyl-Arginine [extracellular] → H+ [cytosol] + Tyrosyl-Aspartyl-Arginine [cytosol]
   Genes: SLC15A1 or SLC15A2

7318. Transport of TyrAspArg, Extracellular (reversible)
   H+ [cytosol] + Tyrosyl-Aspartyl-Arginine [cytosol] → H+ [extracellular] + Tyrosyl-Aspartyl-Arginine [extracellular]
   Genes: SLC15A1 or SLC15A2

7319. Transport of TyrCysGly, Extracellular
   H+ [extracellular] + Tyrosyl-Cysteinyl-Glycine [extracellular] → H+ [cytosol] + Tyrosyl-Cysteinyl-Glycine [cytosol]
   Genes: SLC15A1 or SLC15A2

7320. Transport of TyrCysGly, Extracellular (reversible)
   H+ [cytosol] + Tyrosyl-Cysteinyl-Glycine [cytosol] → H+ [extracellular] + Tyrosyl-Cysteinyl-Glycine [extracellular]
   Genes: SLC15A1 or SLC15A2

7321. Transport of TyrCysThr, Extracellular
   H+ [extracellular] + Tyrosyl-Cysteinyl-Threonine [extracellular] → H+ [cytosol] + Tyrosyl-Cysteinyl-Threonine [cytosol]
   Genes: SLC15A1 or SLC15A2

7322. Transport of TyrCysThr, Extracellular (reversible)
   H+ [cytosol] + Tyrosyl-Cysteinyl-Threonine [cytosol] → H+ [extracellular] + Tyrosyl-Cysteinyl-Threonine [extracellular]
   Genes: SLC15A1 or SLC15A2

7323. Transport of TyrGlu, Extracellular
   H+ [extracellular] + Tyrosyl-Glutamate [extracellular] → H+ [cytosol] + Tyrosyl-Glutamate [cytosol]
   Genes: SLC15A1 or SLC15A2

7324. Transport of TyrGlu, Extracellular (reversible)
   H+ [cytosol] + Tyrosyl-Glutamate [cytosol] → H+ [extracellular] + Tyrosyl-Glutamate [extracellular]
   Genes: SLC15A1 or SLC15A2

7325. Transport of TyrLeuArg, Extracellular
   H+ [extracellular] + Tyrosyl-Leucyl-Arginine [extracellular] → H+ [cytosol] + Tyrosyl-Leucyl-Arginine [cytosol]
   Genes: SLC15A1 or SLC15A2

7326. Transport of TyrLeuArg, Extracellular (reversible)
   H+ [cytosol] + Tyrosyl-Leucyl-Arginine [cytosol] → H+ [extracellular] + Tyrosyl-Leucyl-Arginine [extracellular]
   Genes: SLC15A1 or SLC15A2

7327. Transport of TyrPheTyr, Extracellular
   H+ [extracellular] + Tyrosyl-Phenylalanyl-Tyrosine [extracellular] → H+ [cytosol] + Tyrosyl-Phenylalanyl-Tyrosine [cytosol]
   Genes: SLC15A1 or SLC15A2

7328. Transport of TyrPheTyr, Extracellular (reversible)
   H+ [cytosol] + Tyrosyl-Phenylalanyl-Tyrosine [cytosol] → H+ [extracellular] + Tyrosyl-Phenylalanyl-Tyrosine [extracellular]
   Genes: SLC15A1 or SLC15A2

7329. Transport of TyrThr, Extracellular
   H+ [extracellular] + Tyrosyl-Threonine [extracellular] → H+ [cytosol] + Tyrosyl-Threonine [cytosol]
   Genes: SLC15A1 or SLC15A2

7330. Transport of TyrThr, Extracellular (reversible)
   H+ [cytosol] + Tyrosyl-Threonine [cytosol] → H+ [extracellular] + Tyrosyl-Threonine [extracellular]
   Genes: SLC15A1 or SLC15A2

7331. Transport of TyrTrpPhe, Extracellular
   H+ [extracellular] + Tyrosyl-Tryptophanyl-Phenylalanine [extracellular] → H+ [cytosol] + Tyrosyl-Tryptophanyl-Phenylalanine [cytosol]
   Genes: SLC15A1 or SLC15A2

7332. Transport of TyrTrpPhe, Extracellular (reversible)
   H+ [cytosol] + Tyrosyl-Tryptophanyl-Phenylalanine [cytosol] → H+ [extracellular] + Tyrosyl-Tryptophanyl-Phenylalanine [extracellular]
   Genes: SLC15A1 or SLC15A2

7333. Transport of Tyrtyr, Extracellular
   H+ [extracellular] + Tyrosyl-Tyrosine [extracellular] → H+ [cytosol] + Tyrosyl-Tyrosine [cytosol]
   Genes: SLC15A1 or SLC15A2

7334. Transport of Tyrtyr, Extracellular (reversible)
   H+ [cytosol] + Tyrosyl-Tyrosine [cytosol] → H+ [extracellular] + Tyrosyl-Tyrosine [extracellular]
   Genes: SLC15A1 or SLC15A2

7335. Transport of TyrValMet, Extracellular
   H+ [extracellular] + Tyrosyl-Valyl-Methionine [extracellular] → H+ [cytosol] + Tyrosyl-Valyl-Methionine [cytosol]
   Genes: SLC15A1 or SLC15A2

7336. Transport of TyrValMet, Extracellular (reversible)
   H+ [cytosol] + Tyrosyl-Valyl-Methionine [cytosol] → H+ [extracellular] + Tyrosyl-Valyl-Methionine [extracellular]
   Genes: SLC15A1 or SLC15A2

7337. Transport of ValArgGly, Extracellular
   H+ [extracellular] + Valyl-Arginyl-Glycine [extracellular] → H+ [cytosol] + Valyl-Arginyl-Glycine [cytosol]
   Genes: SLC15A1 or SLC15A2

7338. Transport of ValArgGly, Extracellular (reversible)
   H+ [cytosol] + Valyl-Arginyl-Glycine [cytosol] → H+ [extracellular] + Valyl-Arginyl-Glycine [extracellular]
   Genes: SLC15A1 or SLC15A2

7339. Transport of ValHisAsn, Extracellular
   H+ [extracellular] + Valyl-Histidyl-Asparagine [extracellular] → H+ [cytosol] + Valyl-Histidyl-Asparagine [cytosol]
   Genes: SLC15A1 or SLC15A2

7340. Transport of ValHisAsn, Extracellular (reversible)
   H+ [cytosol] + Valyl-Histidyl-Asparagine [cytosol] → H+ [extracellular] + Valyl-Histidyl-Asparagine [extracellular]
   Genes: SLC15A1 or SLC15A2

7341. Transport of ValLeuPhe, Extracellular
   H+ [extracellular] + Valyl-Leucyl-Phenylalanine [extracellular] → H+ [cytosol] + Valyl-Leucyl-Phenylalanine [cytosol]
   Genes: SLC15A1 or SLC15A2

7342. Transport of ValLeuPhe, Extracellular (reversible)
   H+ [cytosol] + Valyl-Leucyl-Phenylalanine [cytosol] → H+ [extracellular] + Valyl-Leucyl-Phenylalanine [extracellular]
   Genes: SLC15A1 or SLC15A2

7343. Transport of ValLysTyr, Extracellular
   H+ [extracellular] + Valyl-Lysyl-Tyrosine [extracellular] → H+ [cytosol] + Valyl-Lysyl-Tyrosine [cytosol]
   Genes: SLC15A1 or SLC15A2

7344. Transport of ValLysTyr, Extracellular (reversible)
   H+ [cytosol] + Valyl-Lysyl-Tyrosine [cytosol] → H+ [extracellular] + Valyl-Lysyl-Tyrosine [extracellular]
   Genes: SLC15A1 or SLC15A2

7345. Transport of ValPheArg, Extracellular
   H+ [extracellular] + Valyl-Phenylalanyl-Arginine [extracellular] → H+ [cytosol] + Valyl-Phenylalanyl-Arginine [cytosol]
   Genes: SLC15A1 or SLC15A2

7346. Transport of ValPheArg, Extracellular (reversible)
   H+ [cytosol] + Valyl-Phenylalanyl-Arginine [cytosol] → H+ [extracellular] + Valyl-Phenylalanyl-Arginine [extracellular]
   Genes: SLC15A1 or SLC15A2

7347. Transport of ValProTrp, Extracellular
   H+ [extracellular] + Valyl-Prolyl-Tryptophan [extracellular] → H+ [cytosol] + Valyl-Prolyl-Tryptophan [cytosol]
   Genes: SLC15A1 or SLC15A2

7348. Transport of ValProTrp, Extracellular (reversible)
   H+ [cytosol] + Valyl-Prolyl-Tryptophan [cytosol] → H+ [extracellular] + Valyl-Prolyl-Tryptophan [extracellular]
   Genes: SLC15A1 or SLC15A2

7349. Transport of ValSerArg, Extracellular
   H+ [extracellular] + Valyl-Seryl-Arginine [extracellular] → H+ [cytosol] + Valyl-Seryl-Arginine [cytosol]
   Genes: SLC15A1 or SLC15A2

7350. Transport of ValSerArg, Extracellular (reversible)
   H+ [cytosol] + Valyl-Seryl-Arginine [cytosol] → H+ [extracellular] + Valyl-Seryl-Arginine [extracellular]
   Genes: SLC15A1 or SLC15A2

7351. Transport of ValTrpPhe, Extracellular
   H+ [extracellular] + Valyl-Tryptophanyl-Phenylalanine [extracellular] → H+ [cytosol] + Valyl-Tryptophanyl-Phenylalanine [cytosol]
   Genes: SLC15A1 or SLC15A2

7352. Transport of ValTrpPhe, Extracellular (reversible)
   H+ [cytosol] + Valyl-Tryptophanyl-Phenylalanine [cytosol] → H+ [extracellular] + Valyl-Tryptophanyl-Phenylalanine [extracellular]
   Genes: SLC15A1 or SLC15A2

7353. Transport of ValTrpVal, Extracellular
   H+ [extracellular] + Valyl-Tryptophanyl-Valine [extracellular] → H+ [cytosol] + Valyl-Tryptophanyl-Valine [cytosol]
   Genes: SLC15A1 or SLC15A2

7354. Transport of ValTrpVal, Extracellular (reversible)
   H+ [cytosol] + Valyl-Tryptophanyl-Valine [cytosol] → H+ [extracellular] + Valyl-Tryptophanyl-Valine [extracellular]
   Genes: SLC15A1 or SLC15A2

7355. Transport of ValVal, Extracellular
   H+ [extracellular] + Valyl-Valine [extracellular] → H+ [cytosol] + Valyl-Valine [cytosol]
   Genes: SLC15A1 or SLC15A2

7356. Transport of ValVal, Extracellular (reversible)
   H+ [cytosol] + Valyl-Valine [cytosol] → H+ [extracellular] + Valyl-Valine [extracellular]
   Genes: SLC15A1 or SLC15A2

7357. Transport of TrpGlyAsp, Extracellular
   H+ [extracellular] + Tryptophanyl-Glycyl-Aspartate [extracellular] → H+ [cytosol] + Tryptophanyl-Glycyl-Aspartate [cytosol]
   Genes: SLC15A1 or SLC15A2

7358. Transport of TrpGlyAsp, Extracellular (reversible)
   H+ [cytosol] + Tryptophanyl-Glycyl-Aspartate [cytosol] → H+ [extracellular] + Tryptophanyl-Glycyl-Aspartate [extracellular]
   Genes: SLC15A1 or SLC15A2

7359. Lipoamide Transport, EC 3.1.1.23
   H+ [extracellular] + lipoamide [extracellular] → H+ [cytosol] + lipoamide [cytosol]

7360. Lipoamide Transport (reversible), EC 3.1.1.23
   H+ [cytosol] + lipoamide [cytosol] → H+ [extracellular] + lipoamide [extracellular]

7361. Transport of Lipoamide, Mitochondrial
   H+ [inner mitochondria] + lipoamide [cytosol] → H+ [mitochondria] + lipoamide [mitochondria]

7362. Transport of 3Alpha, 7Alpha-Dihydroxy-5Beta-Cholestanate, Active Transport
   3alpha,7alpha-dihydroxy-5beta-cholestanate [cytosol] + ATP [cytosol] + H2O [cytosol] → 3alpha,7alpha-dihydroxy-5beta-cholestanate [extracellular] + ADP [cytosol] + H+ [cytosol] + Pi [cytosol]
   Genes: ABCB11 or ABCC3 or ABCC11

7363. Transport of 3Alpha, 7Alpha-Dihydroxy-5Beta-Cholestanate, Sodium Symport (reversible)
   3alpha,7alpha-dihydroxy-5beta-cholestanate [extracellular] + Na+ [extracellular] → 3alpha,7alpha-dihydroxy-5beta-cholestanate [cytosol] + Na+ [cytosol]
   Genes: SLC10A1

7364. Transport of 3Alpha, 7Alpha-Dihydroxy-5Beta-Cholestanate, Sodium Symport
   3alpha,7alpha-dihydroxy-5beta-cholestanate [cytosol] + Na+ [cytosol] → 3alpha,7alpha-dihydroxy-5beta-cholestanate [extracellular] + Na+ [extracellular]
   Genes: SLC10A1

7365. Transport of 3Alpha, 7Alpha, 12Alpha-Trihydroxy-5Beta-Cholestanoate, Active Transport
   3alpha,7alpha,12alpha-trihydroxy-5beta-cholestanate [cytosol] + ATP [cytosol] + H2O [cytosol] → 3alpha,7alpha,12alpha-trihydroxy-5beta-cholestanate [extracellular] + ADP [cytosol] + H+ [cytosol] + Pi [cytosol]
   Genes: ABCB11 or ABCC3 or ABCC11

7366. Transport of 3Alpha, 7Alpha, 12Alpha-Trihydroxy-5Beta-Cholestanoate, Sodium Symport (reversible)
   3alpha,7alpha,12alpha-trihydroxy-5beta-cholestanate [extracellular] + Na+ [extracellular] → 3alpha,7alpha,12alpha-trihydroxy-5beta-cholestanate [cytosol] + Na+ [cytosol]
   Genes: SLC10A1

7367. Transport of 3Alpha, 7Alpha, 12Alpha-Trihydroxy-5Beta-Cholestanoate, Sodium Symport
   3alpha,7alpha,12alpha-trihydroxy-5beta-cholestanate [cytosol] + Na+ [cytosol] → 3alpha,7alpha,12alpha-trihydroxy-5beta-cholestanate [extracellular] + Na+ [extracellular]
   Genes: SLC10A1

7368. Transport of 5Beta-Cholestane-3Alpha, 7Alpha, 26-Triol, Active Transport
   5beta-cholestane-3alpha,7alpha,26-triol [cytosol] + ATP [cytosol] + H2O [cytosol] → 5beta-cholestane-3alpha,7alpha,26-triol [extracellular] + ADP [cytosol] + H+ [cytosol] + Pi [cytosol]
   Genes: ABCB11 or ABCC3 or ABCC11

7369. Transport of 5Beta-Cholestane-3Alpha, 7Alpha, 26-Triol, Sodium Symport (reversible)
   5beta-cholestane-3alpha,7alpha,26-triol [extracellular] + Na+ [extracellular] → 5beta-cholestane-3alpha,7alpha,26-triol [cytosol] + Na+ [cytosol]
   Genes: SLC10A1

7370. Transport of 5Beta-Cholestane-3Alpha, 7Alpha, 26-Triol, Sodium Symport
   5beta-cholestane-3alpha,7alpha,26-triol [cytosol] + Na+ [cytosol] → 5beta-cholestane-3alpha,7alpha,26-triol [extracellular] + Na+ [extracellular]
   Genes: SLC10A1

7371. Transport of 7-Ketolithocholate, Active Transport
   ATP [cytosol] + H2O [cytosol] + 7-Ketolithocholate [cytosol] → ADP [cytosol] + H+ [cytosol] + Pi [cytosol] + 7-Ketolithocholate [extracellular]
   Genes: ABCB11 or ABCC3 or ABCC11

7372. Transport of 7-Ketolithocholate, Sodium Symport (reversible)
   Na+ [extracellular] + 7-Ketolithocholate [extracellular] → Na+ [cytosol] + 7-Ketolithocholate [cytosol]
   Genes: SLC10A1

7373. Transport of 7-Ketolithocholate, Sodium Symport
   Na+ [cytosol] + 7-Ketolithocholate [cytosol] → Na+ [extracellular] + 7-Ketolithocholate [extracellular]
   Genes: SLC10A1

7374. Transport of Phenylpyruvate via Proton Symport
   H+ [extracellular] + phenylpyruvate [extracellular] → H+ [cytosol] + phenylpyruvate [cytosol]
   Genes: SLC16A7 or SLC16A3 or SLC16A1

7375. Transport of Phenylpyruvate via Proton Symport (reversible)
   H+ [cytosol] + phenylpyruvate [cytosol] → H+ [extracellular] + phenylpyruvate [extracellular]
   Genes: SLC16A7 or SLC16A3 or SLC16A1

7376. Transport of Phenylpyruvate via Proton Symport, Mitochondrial (reversible)
   H+ [cytosol] + phenylpyruvate [cytosol] → H+ [mitochondria] + phenylpyruvate [mitochondria]
   Genes: MPC1 and MPC2

7377. Transport of Phenylpyruvate via Proton Symport, Mitochondrial
   H+ [mitochondria] + phenylpyruvate [mitochondria] → H+ [cytosol] + phenylpyruvate [cytosol]
   Genes: MPC1 and MPC2

7378. Isovalerylglycine Transport, Extracellular (reversible)
   chloride [extracellular] + isovalerylglycine [extracellular] + 3 Na+ [extracellular] → chloride [cytosol] + isovalerylglycine [cytosol] + 3 Na+ [cytosol]
   Genes: SLC6A5

7379. Transport of 1-Phosphatidyl-1D-Myo-Inositol
   PI pool [cytosol] → PI pool [extracellular]

7380. Transport of 1-Phosphatidyl-1D-Myo-Inositol, Vescicular, EC 3.6.3.44, 3.6.3.1
   PI pool [extracellular] → PI pool [cytosol]

7381. Transport of 1-Palmitoylglycerophosphoinositol
   1-Palmitoylglycerophosphoinositol [cytosol] → 1-Palmitoylglycerophosphoinositol [extracellular]

7382. Transport of 1-Palmitoylglycerophosphoinositol, Vescicular
   1-Palmitoylglycerophosphoinositol [extracellular] → 1-Palmitoylglycerophosphoinositol [cytosol]

7383. Transport of 1-Arachidonoylglycerophosphoinositol
   1-Arachidonoylglycerophosphoinositol [cytosol] → 1-Arachidonoylglycerophosphoinositol [extracellular]

7384. Transport of 1-Arachidonoylglycerophosphoinositol, Vescicular
   1-Arachidonoylglycerophosphoinositol [extracellular] → 1-Arachidonoylglycerophosphoinositol [cytosol]

7385. Transport of 1-Stearoylglycerophosphoinositol
   1-Stearoylglycerophosphoinositol [cytosol] → 1-Stearoylglycerophosphoinositol [extracellular]

7386. Transport of 1-Stearoylglycerophosphoinositol, Vescicular
   1-Stearoylglycerophosphoinositol [extracellular] → 1-Stearoylglycerophosphoinositol [cytosol]

7387. Transport of 1-Docosahexenoylglycerophosphocholine (Delta 4, 7, 10, 13, 16, 19), Sn1-Lpc (22:6), EC 3.6.3.44, 3.6.3.1
   ATP [cytosol] + H2O [cytosol] + 1-Docosahexenoylglycerophosphocholine (Delta 4, 7, 10, 13, 16, 19), Sn1-Lpc (22:6) [cytosol] → ADP [cytosol] + H+ [cytosol] + Pi [cytosol] + 1-Docosahexenoylglycerophosphocholine (Delta 4, 7, 10, 13, 16, 19), Sn1-Lpc (22:6) [extracellular]
   Genes: ABCB4

7388. Transport of 1-Docosahexenoylglycerophosphocholine (Delta 4, 7, 10, 13, 16, 19), Sn1-Lpc (22:6), Vescicular, EC 3.6.3.44, 3.6.3.1
   1-Docosahexenoylglycerophosphocholine (Delta 4, 7, 10, 13, 16, 19), Sn1-Lpc (22:6) [extracellular] → 1-Docosahexenoylglycerophosphocholine (Delta 4, 7, 10, 13, 16, 19), Sn1-Lpc (22:6) [cytosol]

7389. Transport of 1-Docosahexenoylglycerophosphocholine (Delta 4, 7, 10, 13, 16, 19), Sn1-Lpc (22:6), EC 3.6.3.44, 3.6.3.1
   ATP [cytosol] + H2O [cytosol] + 1-Docosahexenoylglycerophosphocholine (Delta 4, 7, 10, 13, 16, 19), Sn1-Lpc (22:6) [cytosol] → ADP [cytosol] + H+ [cytosol] + Pi [cytosol] + 1-Docosahexenoylglycerophosphocholine (Delta 4, 7, 10, 13, 16, 19), Sn1-Lpc (22:6) [extracellular]
   Genes: ATP8B1

7390. Transport of 1-Docosahexenoylglycerophosphocholine (Delta 4, 7, 10, 13, 16, 19), Sn1-Lpc (22:6), EC 3.6.3.44, 3.6.3.1
   ATP [cytosol] + H2O [cytosol] + 1-Docosahexenoylglycerophosphocholine (Delta 4, 7, 10, 13, 16, 19), Sn1-Lpc (22:6) [cytosol] → ADP [cytosol] + H+ [cytosol] + Pi [cytosol] + 1-Docosahexenoylglycerophosphocholine (Delta 4, 7, 10, 13, 16, 19), Sn1-Lpc (22:6) [extracellular]
   Genes: ATP8B2

7391. Transport of 1-Docosahexenoylglycerophosphocholine (Delta 4, 7, 10, 13, 16, 19), Sn1-Lpc (22:6), EC 3.6.3.44, 3.6.3.1
   ATP [cytosol] + H2O [cytosol] + 1-Docosahexenoylglycerophosphocholine (Delta 4, 7, 10, 13, 16, 19), Sn1-Lpc (22:6) [cytosol] → ADP [cytosol] + H+ [cytosol] + Pi [cytosol] + 1-Docosahexenoylglycerophosphocholine (Delta 4, 7, 10, 13, 16, 19), Sn1-Lpc (22:6) [extracellular]
   Genes: ABCA1

7392. Transport of 1-Docosahexenoylglycerophosphocholine (Delta 4, 7, 10, 13, 16, 19), Sn1-Lpc (22:6), EC 3.6.3.44, 3.6.3.1
   ATP [cytosol] + H2O [cytosol] + 1-Docosahexenoylglycerophosphocholine (Delta 4, 7, 10, 13, 16, 19), Sn1-Lpc (22:6) [cytosol] → ADP [cytosol] + H+ [cytosol] + Pi [cytosol] + 1-Docosahexenoylglycerophosphocholine (Delta 4, 7, 10, 13, 16, 19), Sn1-Lpc (22:6) [extracellular]
   Genes: ATP10A

7393. Transport of 2-Linoleoylglycerophosphocholine, EC 3.6.3.44, 3.6.3.1
   ATP [cytosol] + H2O [cytosol] + 2-Linoleoylglycerophosphocholine [cytosol] → ADP [cytosol] + H+ [cytosol] + Pi [cytosol] + 2-Linoleoylglycerophosphocholine [extracellular]
   Genes: ABCB4

7394. Transport of 2-Linoleoylglycerophosphocholine, Vescicular
   2-Linoleoylglycerophosphocholine [extracellular] → 2-Linoleoylglycerophosphocholine [cytosol]

7395. Transport of 2-Linoleoylglycerophosphocholine, EC 3.6.3.44, 3.6.3.1
   ATP [cytosol] + H2O [cytosol] + 2-Linoleoylglycerophosphocholine [cytosol] → ADP [cytosol] + H+ [cytosol] + Pi [cytosol] + 2-Linoleoylglycerophosphocholine [extracellular]
   Genes: ATP8B1

7396. Transport of 2-Linoleoylglycerophosphocholine, EC 3.6.3.44, 3.6.3.1
   ATP [cytosol] + H2O [cytosol] + 2-Linoleoylglycerophosphocholine [cytosol] → ADP [cytosol] + H+ [cytosol] + Pi [cytosol] + 2-Linoleoylglycerophosphocholine [extracellular]
   Genes: ATP8B2

7397. Transport of 2-Linoleoylglycerophosphocholine, EC 3.6.3.44, 3.6.3.1
   ATP [cytosol] + H2O [cytosol] + 2-Linoleoylglycerophosphocholine [cytosol] → ADP [cytosol] + H+ [cytosol] + Pi [cytosol] + 2-Linoleoylglycerophosphocholine [extracellular]
   Genes: ABCA1

7398. Transport of 2-Linoleoylglycerophosphocholine, EC 3.6.3.44, 3.6.3.1
   ATP [cytosol] + H2O [cytosol] + 2-Linoleoylglycerophosphocholine [cytosol] → ADP [cytosol] + H+ [cytosol] + Pi [cytosol] + 2-Linoleoylglycerophosphocholine [extracellular]
   Genes: ATP10A

7399. Transport of 2-Oleoylglycerophosphocholine, EC 3.6.3.44, 3.6.3.1
   ATP [cytosol] + H2O [cytosol] + 2-Oleoylglycerophosphocholine [cytosol] → ADP [cytosol] + H+ [cytosol] + Pi [cytosol] + 2-Oleoylglycerophosphocholine [extracellular]
   Genes: ABCB4

7400. Transport of 2-Oleoylglycerophosphocholine, Vescicular
   2-Oleoylglycerophosphocholine [extracellular] → 2-Oleoylglycerophosphocholine [cytosol]

7401. Transport of 2-Oleoylglycerophosphocholine, EC 3.6.3.44, 3.6.3.1
   ATP [cytosol] + H2O [cytosol] + 2-Oleoylglycerophosphocholine [cytosol] → ADP [cytosol] + H+ [cytosol] + Pi [cytosol] + 2-Oleoylglycerophosphocholine [extracellular]
   Genes: ATP8B1

7402. Transport of 2-Oleoylglycerophosphocholine, EC 3.6.3.44, 3.6.3.1
   ATP [cytosol] + H2O [cytosol] + 2-Oleoylglycerophosphocholine [cytosol] → ADP [cytosol] + H+ [cytosol] + Pi [cytosol] + 2-Oleoylglycerophosphocholine [extracellular]
   Genes: ATP8B2

7403. Transport of 2-Oleoylglycerophosphocholine, EC 3.6.3.44, 3.6.3.1
   ATP [cytosol] + H2O [cytosol] + 2-Oleoylglycerophosphocholine [cytosol] → ADP [cytosol] + H+ [cytosol] + Pi [cytosol] + 2-Oleoylglycerophosphocholine [extracellular]
   Genes: ABCA1

7404. Transport of 2-Oleoylglycerophosphocholine, EC 3.6.3.44, 3.6.3.1
   ATP [cytosol] + H2O [cytosol] + 2-Oleoylglycerophosphocholine [cytosol] → ADP [cytosol] + H+ [cytosol] + Pi [cytosol] + 2-Oleoylglycerophosphocholine [extracellular]
   Genes: ATP10A

7405. Transport of 2-Stearoylglycerophosphocholine, EC 3.6.3.44, 3.6.3.1
   ATP [cytosol] + H2O [cytosol] + 2-Stearoylglycerophosphocholine [cytosol] → ADP [cytosol] + H+ [cytosol] + Pi [cytosol] + 2-Stearoylglycerophosphocholine [extracellular]
   Genes: ABCB4

7406. Transport of 2-Stearoylglycerophosphocholine, Vescicular
   2-Stearoylglycerophosphocholine [extracellular] → 2-Stearoylglycerophosphocholine [cytosol]

7407. Transport of 2-Stearoylglycerophosphocholine, EC 3.6.3.44, 3.6.3.1
   ATP [cytosol] + H2O [cytosol] + 2-Stearoylglycerophosphocholine [cytosol] → ADP [cytosol] + H+ [cytosol] + Pi [cytosol] + 2-Stearoylglycerophosphocholine [extracellular]
   Genes: ATP8B1

7408. Transport of 2-Stearoylglycerophosphocholine, EC 3.6.3.44, 3.6.3.1
   ATP [cytosol] + H2O [cytosol] + 2-Stearoylglycerophosphocholine [cytosol] → ADP [cytosol] + H+ [cytosol] + Pi [cytosol] + 2-Stearoylglycerophosphocholine [extracellular]
   Genes: ATP8B2

7409. Transport of 2-Stearoylglycerophosphocholine, EC 3.6.3.44, 3.6.3.1
   ATP [cytosol] + H2O [cytosol] + 2-Stearoylglycerophosphocholine [cytosol] → ADP [cytosol] + H+ [cytosol] + Pi [cytosol] + 2-Stearoylglycerophosphocholine [extracellular]
   Genes: ABCA1

7410. Transport of 2-Stearoylglycerophosphocholine, EC 3.6.3.44, 3.6.3.1
   ATP [cytosol] + H2O [cytosol] + 2-Stearoylglycerophosphocholine [cytosol] → ADP [cytosol] + H+ [cytosol] + Pi [cytosol] + 2-Stearoylglycerophosphocholine [extracellular]
   Genes: ATP10A

7411. Transport of 1-Arachidonoyl-Glycero-3-Phosphocholine, EC 3.6.3.44, 3.6.3.1
   ATP [cytosol] + H2O [cytosol] + 1-Arachidonoyl-Glycero-3-Phosphocholine [cytosol] → ADP [cytosol] + H+ [cytosol] + Pi [cytosol] + 1-Arachidonoyl-Glycero-3-Phosphocholine [extracellular]
   Genes: ABCB4

7412. Transport of 1-Arachidonoyl-Glycero-3-Phosphocholine, Vescicular
   1-Arachidonoyl-Glycero-3-Phosphocholine [extracellular] → 1-Arachidonoyl-Glycero-3-Phosphocholine [cytosol]

7413. Transport of 1-Arachidonoyl-Glycero-3-Phosphocholine, EC 3.6.3.44, 3.6.3.1
   ATP [cytosol] + H2O [cytosol] + 1-Arachidonoyl-Glycero-3-Phosphocholine [cytosol] → ADP [cytosol] + H+ [cytosol] + Pi [cytosol] + 1-Arachidonoyl-Glycero-3-Phosphocholine [extracellular]
   Genes: ATP8B1

7414. Transport of 1-Arachidonoyl-Glycero-3-Phosphocholine, EC 3.6.3.44, 3.6.3.1
   ATP [cytosol] + H2O [cytosol] + 1-Arachidonoyl-Glycero-3-Phosphocholine [cytosol] → ADP [cytosol] + H+ [cytosol] + Pi [cytosol] + 1-Arachidonoyl-Glycero-3-Phosphocholine [extracellular]
   Genes: ATP8B2

7415. Transport of 1-Arachidonoyl-Glycero-3-Phosphocholine, EC 3.6.3.44, 3.6.3.1
   ATP [cytosol] + H2O [cytosol] + 1-Arachidonoyl-Glycero-3-Phosphocholine [cytosol] → ADP [cytosol] + H+ [cytosol] + Pi [cytosol] + 1-Arachidonoyl-Glycero-3-Phosphocholine [extracellular]
   Genes: ABCA1

7416. Transport of 1-Arachidonoyl-Glycero-3-Phosphocholine, EC 3.6.3.44, 3.6.3.1
   ATP [cytosol] + H2O [cytosol] + 1-Arachidonoyl-Glycero-3-Phosphocholine [cytosol] → ADP [cytosol] + H+ [cytosol] + Pi [cytosol] + 1-Arachidonoyl-Glycero-3-Phosphocholine [extracellular]
   Genes: ATP10A

7417. Transport of 1-Docosahexaenoylglycerophosphocholine, EC 3.6.3.44, 3.6.3.1
   ATP [cytosol] + H2O [cytosol] + 1-Docosahexaenoylglycerophosphocholine [cytosol] → ADP [cytosol] + H+ [cytosol] + Pi [cytosol] + 1-Docosahexaenoylglycerophosphocholine [extracellular]
   Genes: ABCB4

7418. Transport of 1-Docosahexaenoylglycerophosphocholine, Vescicular
   1-Docosahexaenoylglycerophosphocholine [extracellular] → 1-Docosahexaenoylglycerophosphocholine [cytosol]

7419. Transport of 1-Docosahexaenoylglycerophosphocholine, EC 3.6.3.44, 3.6.3.1
   ATP [cytosol] + H2O [cytosol] + 1-Docosahexaenoylglycerophosphocholine [cytosol] → ADP [cytosol] + H+ [cytosol] + Pi [cytosol] + 1-Docosahexaenoylglycerophosphocholine [extracellular]
   Genes: ATP8B1

7420. Transport of 1-Docosahexaenoylglycerophosphocholine, EC 3.6.3.44, 3.6.3.1
   ATP [cytosol] + H2O [cytosol] + 1-Docosahexaenoylglycerophosphocholine [cytosol] → ADP [cytosol] + H+ [cytosol] + Pi [cytosol] + 1-Docosahexaenoylglycerophosphocholine [extracellular]
   Genes: ATP8B2

7421. Transport of 1-Docosahexaenoylglycerophosphocholine, EC 3.6.3.44, 3.6.3.1
   ATP [cytosol] + H2O [cytosol] + 1-Docosahexaenoylglycerophosphocholine [cytosol] → ADP [cytosol] + H+ [cytosol] + Pi [cytosol] + 1-Docosahexaenoylglycerophosphocholine [extracellular]
   Genes: ABCA1

7422. Transport of 1-Docosahexaenoylglycerophosphocholine, EC 3.6.3.44, 3.6.3.1
   ATP [cytosol] + H2O [cytosol] + 1-Docosahexaenoylglycerophosphocholine [cytosol] → ADP [cytosol] + H+ [cytosol] + Pi [cytosol] + 1-Docosahexaenoylglycerophosphocholine [extracellular]
   Genes: ATP10A

7423. Transport of 1-Eicosadienoylglycerophosphocholine (Delta 11, 14), EC 3.6.3.44, 3.6.3.1
   ATP [cytosol] + H2O [cytosol] + 1-Eicosadienoylglycerophosphocholine (Delta 11,14) [cytosol] → ADP [cytosol] + H+ [cytosol] + Pi [cytosol] + 1-Eicosadienoylglycerophosphocholine (Delta 11,14) [extracellular]
   Genes: ABCB4

7424. Transport of 1-Eicosadienoylglycerophosphocholine (Delta 11, 14), Vescicular
   1-Eicosadienoylglycerophosphocholine (Delta 11,14) [extracellular] → 1-Eicosadienoylglycerophosphocholine (Delta 11,14) [cytosol]

7425. Transport of 1-Eicosadienoylglycerophosphocholine (Delta 11, 14), EC 3.6.3.44, 3.6.3.1
   ATP [cytosol] + H2O [cytosol] + 1-Eicosadienoylglycerophosphocholine (Delta 11,14) [cytosol] → ADP [cytosol] + H+ [cytosol] + Pi [cytosol] + 1-Eicosadienoylglycerophosphocholine (Delta 11,14) [extracellular]
   Genes: ATP8B1

7426. Transport of 1-Eicosadienoylglycerophosphocholine (Delta 11, 14), EC 3.6.3.44, 3.6.3.1
   ATP [cytosol] + H2O [cytosol] + 1-Eicosadienoylglycerophosphocholine (Delta 11,14) [cytosol] → ADP [cytosol] + H+ [cytosol] + Pi [cytosol] + 1-Eicosadienoylglycerophosphocholine (Delta 11,14) [extracellular]
   Genes: ATP8B2

7427. Transport of 1-Eicosadienoylglycerophosphocholine (Delta 11, 14), EC 3.6.3.44, 3.6.3.1
   ATP [cytosol] + H2O [cytosol] + 1-Eicosadienoylglycerophosphocholine (Delta 11,14) [cytosol] → ADP [cytosol] + H+ [cytosol] + Pi [cytosol] + 1-Eicosadienoylglycerophosphocholine (Delta 11,14) [extracellular]
   Genes: ABCA1

7428. Transport of 1-Eicosadienoylglycerophosphocholine (Delta 11, 14), EC 3.6.3.44, 3.6.3.1
   ATP [cytosol] + H2O [cytosol] + 1-Eicosadienoylglycerophosphocholine (Delta 11,14) [cytosol] → ADP [cytosol] + H+ [cytosol] + Pi [cytosol] + 1-Eicosadienoylglycerophosphocholine (Delta 11,14) [extracellular]
   Genes: ATP10A

7429. Transport of 1-Eicosatrienoylglycerophosphocholine (Delta 11, 14, 17), EC 3.6.3.44, 3.6.3.1
   ATP [cytosol] + H2O [cytosol] + 1-Eicosatrienoylglycerophosphocholine (Delta 11, 14, 17) [cytosol] → ADP [cytosol] + H+ [cytosol] + Pi [cytosol] + 1-Eicosatrienoylglycerophosphocholine (Delta 11, 14, 17) [extracellular]
   Genes: ABCB4

7430. Transport of 1-Eicosatrienoylglycerophosphocholine (Delta 11, 14, 17), Vescicular
   1-Eicosatrienoylglycerophosphocholine (Delta 11, 14, 17) [extracellular] → 1-Eicosatrienoylglycerophosphocholine (Delta 11, 14, 17) [cytosol]

7431. Transport of 1-Eicosatrienoylglycerophosphocholine (Delta 11, 14, 17), EC 3.6.3.44, 3.6.3.1
   ATP [cytosol] + H2O [cytosol] + 1-Eicosatrienoylglycerophosphocholine (Delta 11, 14, 17) [cytosol] → ADP [cytosol] + H+ [cytosol] + Pi [cytosol] + 1-Eicosatrienoylglycerophosphocholine (Delta 11, 14, 17) [extracellular]
   Genes: ATP8B1

7432. Transport of 1-Eicosatrienoylglycerophosphocholine (Delta 11, 14, 17), EC 3.6.3.44, 3.6.3.1
   ATP [cytosol] + H2O [cytosol] + 1-Eicosatrienoylglycerophosphocholine (Delta 11, 14, 17) [cytosol] → ADP [cytosol] + H+ [cytosol] + Pi [cytosol] + 1-Eicosatrienoylglycerophosphocholine (Delta 11, 14, 17) [extracellular]
   Genes: ATP8B2

7433. Transport of 1-Eicosatrienoylglycerophosphocholine (Delta 11, 14, 17), EC 3.6.3.44, 3.6.3.1
   ATP [cytosol] + H2O [cytosol] + 1-Eicosatrienoylglycerophosphocholine (Delta 11, 14, 17) [cytosol] → ADP [cytosol] + H+ [cytosol] + Pi [cytosol] + 1-Eicosatrienoylglycerophosphocholine (Delta 11, 14, 17) [extracellular]
   Genes: ABCA1

7434. Transport of 1-Eicosatrienoylglycerophosphocholine (Delta 11, 14, 17), EC 3.6.3.44, 3.6.3.1
   ATP [cytosol] + H2O [cytosol] + 1-Eicosatrienoylglycerophosphocholine (Delta 11, 14, 17) [cytosol] → ADP [cytosol] + H+ [cytosol] + Pi [cytosol] + 1-Eicosatrienoylglycerophosphocholine (Delta 11, 14, 17) [extracellular]
   Genes: ATP10A

7435. Transport of 1-Heptadecanoylglycerophosphocholine, EC 3.6.3.44, 3.6.3.1
   ATP [cytosol] + H2O [cytosol] + 1-Heptadecanoylglycerophosphocholine [cytosol] → ADP [cytosol] + H+ [cytosol] + Pi [cytosol] + 1-Heptadecanoylglycerophosphocholine [extracellular]
   Genes: ABCB4

7436. Transport of 1-Heptadecanoylglycerophosphocholine, Vescicular
   1-Heptadecanoylglycerophosphocholine [extracellular] → 1-Heptadecanoylglycerophosphocholine [cytosol]

7437. Transport of 1-Heptadecanoylglycerophosphocholine, EC 3.6.3.44, 3.6.3.1
   ATP [cytosol] + H2O [cytosol] + 1-Heptadecanoylglycerophosphocholine [cytosol] → ADP [cytosol] + H+ [cytosol] + Pi [cytosol] + 1-Heptadecanoylglycerophosphocholine [extracellular]
   Genes: ATP8B1

7438. Transport of 1-Heptadecanoylglycerophosphocholine, EC 3.6.3.44, 3.6.3.1
   ATP [cytosol] + H2O [cytosol] + 1-Heptadecanoylglycerophosphocholine [cytosol] → ADP [cytosol] + H+ [cytosol] + Pi [cytosol] + 1-Heptadecanoylglycerophosphocholine [extracellular]
   Genes: ATP8B2

7439. Transport of 1-Heptadecanoylglycerophosphocholine, EC 3.6.3.44, 3.6.3.1
   ATP [cytosol] + H2O [cytosol] + 1-Heptadecanoylglycerophosphocholine [cytosol] → ADP [cytosol] + H+ [cytosol] + Pi [cytosol] + 1-Heptadecanoylglycerophosphocholine [extracellular]
   Genes: ABCA1

7440. Transport of 1-Heptadecanoylglycerophosphocholine, EC 3.6.3.44, 3.6.3.1
   ATP [cytosol] + H2O [cytosol] + 1-Heptadecanoylglycerophosphocholine [cytosol] → ADP [cytosol] + H+ [cytosol] + Pi [cytosol] + 1-Heptadecanoylglycerophosphocholine [extracellular]
   Genes: ATP10A

7441. Transport of 1-Linoleoylglycerophosphocholine (Delta 9, 12), EC 3.6.3.44, 3.6.3.1
   ATP [cytosol] + H2O [cytosol] + 1-Linoleoylglycerophosphocholine (Delta 9,12) [cytosol] → ADP [cytosol] + H+ [cytosol] + Pi [cytosol] + 1-Linoleoylglycerophosphocholine (Delta 9,12) [extracellular]
   Genes: ABCB4

7442. Transport of 1-Linoleoylglycerophosphocholine (Delta 9, 12), Vescicular, EC 3.6.3.44, 3.6.3.1
   1-Linoleoylglycerophosphocholine (Delta 9,12) [extracellular] → 1-Linoleoylglycerophosphocholine (Delta 9,12) [cytosol]

Subsystem: Transport